One subsystem of AC (cumbof/muODE), a genome-scale metabolic model of an organism or community that the file does not name: 3 reactions and 1 gene.

1. S-(hydroxymethyl)glutathione dehydrogenase, EC 1.1.1.284
   NAD + S-(Hydroxymethyl)glutathione => H+ + NADH + S-Formylglutathione  (cytosol)
   Genes: CP102254_1_777

2. NAD-linked formaldehyde dehydrogenase, EC 1.1.1.284
   NAD + GSH + Formaldehyde <=> H+ + NADH + S-Formylglutathione  (cytosol)
   Genes: CP102254_1_777

3. S-(hydroxymethyl)glutathione:NADP+ oxidoreductase, EC 1.1.1.284
   NADP + S-(Hydroxymethyl)glutathione => H+ + NADPH + S-Formylglutathione  (cytosol)
   Genes: CP102254_1_777

Subsystem: formaldehyde oxidation II (glutathione-dependent)